Pathway: Microbial metabolism in diverse environments - Staphylococcus aureus subsp. aureus JKD6008 (MRSA/VISA)
KEGG pathway suk01120
Organism: Staphylococcus aureus subsp. aureus JKD6008 (MRSA/VISA) (Prokaryotes > Bacteria > Bacilli > Staphylococcus)
Projected from a reference pathway through KEGG orthologs, so not all of it need apply to this organism.
Class: Pathway map

Pentose phosphate pathway (Pentose phosphate cycle) (module M00004, complete in this genome):
1. beta-D-Glucose 6-phosphate <=> D-Glucono-1,5-lactone 6-phosphate. beta-D-Glucose 6-phosphate + NADP+ <=> D-Glucono-1,5-lactone 6-phosphate + NADPH + H+ (R02736, EC 1.1.1.363, 1.1.1.49). Catalysed by glucose-6-phosphate 1-dehydrogenase: zwf (SAA6008_01475). Alternatively: beta-D-Glucose 6-phosphate + NAD+ <=> D-Glucono-1,5-lactone 6-phosphate + NADH + H+ (R10907, EC 1.1.1.363). Catalysed by glucose-6-phosphate 1-dehydrogenase: zwf.
2. D-Glucono-1,5-lactone 6-phosphate <=> 6-Phospho-D-gluconate. D-Glucono-1,5-lactone 6-phosphate + H2O <=> 6-Phospho-D-gluconate (R02035, EC 3.1.1.31). Catalysed by 6-phosphogluconolactonase: SAA6008_01943.
3. 6-Phospho-D-gluconate <=> D-Ribulose 5-phosphate. 6-Phospho-D-gluconate + NADP+ <=> D-Ribulose 5-phosphate + CO2 + NADPH + H+ (R01528, EC 1.1.1.44). Catalysed by 6-phosphogluconate dehydrogenase: gnd (SAA6008_01480). Alternatively: 6-Phospho-D-gluconate + NAD+ <=> D-Ribulose 5-phosphate + CO2 + NADH + H+ (R10221, EC 1.1.1.343). Catalysed by 6-phosphogluconate dehydrogenase: gnd.
4. D-Ribulose 5-phosphate <=> D-Xylulose 5-phosphate (R01529, EC 5.1.3.1). Catalysed by ribulose-phosphate 3-epimerase: rpe (SAA6008_01177).
5. From the product of step 3: D-Ribulose 5-phosphate <=> D-Ribose 5-phosphate. D-Ribose 5-phosphate <=> D-Ribulose 5-phosphate (R01056, EC 5.3.1.6). Catalysed by ribose 5-phosphate isomerase A: rpiA (SAA6008_02374).
6. D-Ribose 5-phosphate + D-Xylulose 5-phosphate <=> Sedoheptulose 7-phosphate + D-Glyceraldehyde 3-phosphate. Sedoheptulose 7-phosphate + D-Glyceraldehyde 3-phosphate <=> D-Ribose 5-phosphate + D-Xylulose 5-phosphate (R01641, EC 2.2.1.1). Catalysed by transketolase: tktA (SAA6008_01308).
7. Sedoheptulose 7-phosphate + D-Glyceraldehyde 3-phosphate <=> D-Erythrose 4-phosphate + D-Fructose 6-phosphate (R08575, EC 2.2.1.2). Catalysed by transaldolase: tal (SAA6008_01751).
8. D-Erythrose 4-phosphate + D-Xylulose 5-phosphate <=> D-Fructose 6-phosphate + D-Glyceraldehyde 3-phosphate. D-Fructose 6-phosphate + D-Glyceraldehyde 3-phosphate <=> D-Erythrose 4-phosphate + D-Xylulose 5-phosphate (R01067, EC 2.2.1.1). Catalysed by transketolase: tktA.
9. D-Fructose 6-phosphate <=> alpha-D-Glucose 6-phosphate. alpha-D-Glucose 6-phosphate <=> D-Fructose 6-phosphate (R13199, EC 5.3.1.9). Catalysed by glucose-6-phosphate isomerase: pgi (SAA6008_00915).
10. alpha-D-Glucose 6-phosphate <=> beta-D-Glucose 6-phosphate (R02739, EC 5.3.1.9). Catalysed by glucose-6-phosphate isomerase: pgi.

Formaldehyde assimilation, ribulose monophosphate pathway (module M00345, complete in this genome):
1. D-Ribulose 5-phosphate + Formaldehyde <=> D-arabino-Hex-3-ulose 6-phosphate (R05338, EC 4.1.2.43). Catalysed by 3-hexulose-6-phosphate synthase: hxlA (SAA6008_00578).
2. D-arabino-Hex-3-ulose 6-phosphate <=> D-Fructose 6-phosphate (R05339, EC 5.3.1.27). Catalysed by 6-phospho-3-hexuloisomerase: SAA6008_00579.
3. D-Fructose 6-phosphate <=> D-Fructose 1,6-bisphosphate. ATP + D-Fructose 6-phosphate <=> ADP + D-Fructose 1,6-bisphosphate (R00756, EC 2.7.1.11). Catalysed by 6-phosphofructokinase 1: pfkA (SAA6008_01667).
4. D-Fructose 1,6-bisphosphate <=> D-Glyceraldehyde 3-phosphate. D-Fructose 1,6-bisphosphate <=> Glycerone phosphate + D-Glyceraldehyde 3-phosphate (R01068, EC 4.1.2.13). Catalysed by fructose-bisphosphate aldolase, class I: fdaB (SAA6008_02663); fructose-bisphosphate aldolase, class II: fbaA (SAA6008_02163).

Phosphate acetyltransferase-acetate kinase pathway, acetyl-CoA => acetate (module M00579, complete in this genome):
1. Acetyl-CoA <=> Acetyl phosphate. Acetyl-CoA + Orthophosphate <=> CoA + Acetyl phosphate (R00230, EC 2.3.1.8). Catalysed by phosphate acetyltransferase: eutD (SAA6008_00595).
2. Acetyl phosphate <=> Acetate. ATP + Acetate <=> ADP + Acetyl phosphate (R00315, EC 2.7.2.1). Catalysed by acetate kinase: ackA (SAA6008_01679).

Reductive pentose phosphate cycle (Calvin cycle) (module M00165, partly present):
1. CO2 + D-Ribulose 1,5-bisphosphate <=> 3-Phospho-D-glycerate. Reaction R00024. No gene is listed for this step.
2. 3-Phospho-D-glycerate <=> 3-Phospho-D-glyceroyl phosphate. ATP + 3-Phospho-D-glycerate <=> ADP + 3-Phospho-D-glyceroyl phosphate (R01512, EC 2.7.2.3). Catalysed by phosphoglycerate kinase: pgk (SAA6008_00788).
3. 3-Phospho-D-glyceroyl phosphate <=> D-Glyceraldehyde 3-phosphate. D-Glyceraldehyde 3-phosphate + Orthophosphate + NAD+ <=> 3-Phospho-D-glyceroyl phosphate + NADH + H+ (R01061, EC 1.2.1.12, 1.2.1.59). Catalysed by glyceraldehyde 3-phosphate dehydrogenase (phosphorylating): gap (SAA6008_00787); glyceraldehyde-3-phosphate dehydrogenase (NAD(P)+) (phosphorylating): gapB (SAA6008_01654). Alternatively: D-Glyceraldehyde 3-phosphate + Orthophosphate + NADP+ <=> 3-Phospho-D-glyceroyl phosphate + NADPH + H+ (R01063, EC 1.2.1.59). Catalysed by glyceraldehyde-3-phosphate dehydrogenase (NAD(P)+) (phosphorylating): gapB.
4. D-Glyceraldehyde 3-phosphate <=> Glycerone phosphate (R01015, EC 5.3.1.1). Catalysed by triosephosphate isomerase (TIM): tpi (SAA6008_00789).
5. D-Glyceraldehyde 3-phosphate + Glycerone phosphate <=> D-Fructose 1,6-bisphosphate. Reaction R01068 (fdaB, fbaA), as in step 4 of module M00345.
6. D-Fructose 1,6-bisphosphate <=> D-Fructose 6-phosphate. Reaction R00762. No gene is listed for this step.
7. D-Fructose 6-phosphate + D-Glyceraldehyde 3-phosphate <=> D-Erythrose 4-phosphate + D-Xylulose 5-phosphate. Reaction R01067 (tktA), as in step 8 of module M00004.
8. D-Erythrose 4-phosphate + Glycerone phosphate <=> Sedoheptulose 1,7-bisphosphate. Sedoheptulose 1,7-bisphosphate <=> Glycerone phosphate + D-Erythrose 4-phosphate (R01829, EC 4.1.2.13). Catalysed by fructose-bisphosphate aldolase, class I: fdaB; fructose-bisphosphate aldolase, class II: fbaA.
9. From the product of step 7: D-Erythrose 4-phosphate + D-Fructose 6-phosphate <=> Sedoheptulose 7-phosphate + D-Glyceraldehyde 3-phosphate. Reaction R08575 (tal), as in step 7 of module M00004.
10. From the product of step 8: Sedoheptulose 1,7-bisphosphate <=> Sedoheptulose 7-phosphate. Reaction R01845. No gene is listed for this step.
11. Sedoheptulose 7-phosphate + D-Glyceraldehyde 3-phosphate <=> D-Ribose 5-phosphate + D-Xylulose 5-phosphate. Reaction R01641 (tktA), as in step 6 of module M00004.
12. D-Ribose 5-phosphate <=> D-Ribulose 5-phosphate. Reaction R01056 (rpiA), as in step 5 of module M00004.
13. From the product of step 11: D-Xylulose 5-phosphate <=> D-Ribulose 5-phosphate. Reaction R01529 (rpe), as in step 4 of module M00004.
14. D-Ribulose 5-phosphate <=> D-Ribulose 1,5-bisphosphate. Reaction R01523. No gene is listed for this step.

Reductive citrate cycle (Arnon-Buchanan cycle) (module M00173, partly present):
1. Acetyl-CoA <=> Pyruvate. 2 Reduced ferredoxin + Acetyl-CoA + CO2 + 2 H+ <=> 2 Oxidized ferredoxin + Pyruvate + CoA (R01196, EC 1.2.7.11). Catalysed by 2-oxoglutarate/2-oxoacid ferredoxin oxidoreductase subunit alpha: porA (SAA6008_01244); 2-oxoglutarate/2-oxoacid ferredoxin oxidoreductase subunit beta: porB (SAA6008_01245).
2. Pyruvate <=> Phosphoenolpyruvate. Reaction R00199 or R00206. No gene is listed for this step.
3. Phosphoenolpyruvate <=> Oxaloacetate. Reaction R00345. No gene is listed for this step.
  Alternative to steps 2-3: Pyruvate <=> Oxaloacetate. ATP + Pyruvate + HCO3- <=> ADP + Orthophosphate + Oxaloacetate (R00344, EC 6.4.1.1). Catalysed by pyruvate carboxylase: pycA (SAA6008_01069).
4. Oxaloacetate <=> (S)-Malate. Reaction R00342. No gene is listed for this step.
5. (S)-Malate <=> Fumarate. (S)-Malate <=> Fumarate + H2O (R01082, EC 4.2.1.2). Catalysed by fumarate hydratase, class II: fumC (SAA6008_01808).
6. Fumarate <=> Succinate. Quinone + Succinate <=> Hydroquinone + Fumarate (R02164, EC 1.3.5.1). Catalysed by succinate dehydrogenase flavoprotein subunit: sdhA (SAA6008_01102); succinate dehydrogenase iron-sulfur subunit: sdhB (SAA6008_01103); succinate dehydrogenase cytochrome b subunit: sdhC (SAA6008_01101).
7. Succinate <=> Succinyl-CoA. ATP + Succinate + CoA <=> ADP + Orthophosphate + Succinyl-CoA (R00405, EC 6.2.1.5). Catalysed by succinyl-CoA synthetase alpha subunit: sucD (SAA6008_01201); succinyl-CoA synthetase beta subunit: sucC (SAA6008_01200).
8. Succinyl-CoA <=> 2-Oxoglutarate. 2 Reduced ferredoxin + Succinyl-CoA + CO2 + 2 H+ <=> 2 Oxidized ferredoxin + 2-Oxoglutarate + CoA (R01197, EC 1.2.7.11, 1.2.7.3). Catalysed by 2-oxoglutarate/2-oxoacid ferredoxin oxidoreductase subunit alpha: porA; 2-oxoglutarate/2-oxoacid ferredoxin oxidoreductase subunit beta: porB.
9. 2-Oxoglutarate <=> Isocitrate. Isocitrate + NADP+ <=> 2-Oxoglutarate + CO2 + NADPH + H+ (R00267, EC 1.1.1.42). Catalysed by isocitrate dehydrogenase: citC (SAA6008_01661).
10. Isocitrate <=> cis-Aconitate. Isocitrate <=> cis-Aconitate + H2O (R01900, EC 4.2.1.3). Catalysed by aconitate hydratase A / 2-methylisocitrate dehydratase: citB (SAA6008_01315).
11. cis-Aconitate <=> Citrate. Citrate <=> cis-Aconitate + H2O (R01325, EC 4.2.1.3). Catalysed by aconitate hydratase A / 2-methylisocitrate dehydratase: citB.
12. Citrate <=> (3S)-Citryl-CoA. Reaction R01322. No gene is listed for this step.
13. (3S)-Citryl-CoA <=> Oxaloacetate + Acetyl-CoA. Reaction R00354. No gene is listed for this step.

Assimilatory nitrate reduction, nitrate => ammonia (module M00531, partly present):
1. Nitrate <=> Nitrite. Nitrite + Acceptor + H2O <=> Nitrate + Reduced acceptor (R00798, EC 1.7.99.-). Catalysed by nitrate reductase / nitrite oxidoreductase, alpha subunit: narG (SAA6008_02438); nitrate reductase / nitrite oxidoreductase, beta subunit: narY (SAA6008_02437); nitrate reductase gamma subunit: narI (SAA6008_02435).
2. Nitrite <=> Ammonia. Ammonia + 3 NAD+ + 2 H2O <=> Nitrite + 3 NADH + 3 H+ (R00787, EC 1.7.1.4). Catalysed by nitrite reductase [NAD(P)H] small subunit: nirD (SAA6008_02440); nitrite reductase [NAD(P)H] large subunit: nirB (SAA6008_02441). Alternatively: Ammonia + 3 NADP+ + 2 H2O <=> Nitrite + 3 NADPH + 3 H+ (R00789, EC 1.7.1.4). Catalysed by nitrite reductase [NAD(P)H] small subunit: nirD; nitrite reductase [NAD(P)H] large subunit: nirB.

Further reactions:
  Acetyl-CoA <=> Malonyl-CoA. ATP + Acetyl-CoA + HCO3- <=> ADP + Orthophosphate + Malonyl-CoA (R00742, EC 6.4.1.2). Catalysed by acetyl-CoA carboxylase, biotin carboxylase subunit: accC (SAA6008_01496), accC_1 (SAA6008_01576); acetyl-CoA carboxylase carboxyl transferase subunit alpha: accA (SAA6008_01668); acetyl-CoA carboxylase carboxyl transferase subunit beta: accD (SAA6008_01669); acetyl-CoA carboxylase biotin carboxyl carrier protein: accB (SAA6008_01497), accB_1 (SAA6008_01577).
  Propenoyl-CoA <=> Propanoyl-CoA. Propanoyl-CoA + NADP+ <=> Propenoyl-CoA + NADPH + H+ (R00919, EC 1.3.1.-). Catalysed by acrylyl-CoA reductase (NADPH): SAA6008_02408.
  (S)-3-Hydroxybutanoyl-CoA <=> Acetoacetyl-CoA. (S)-3-Hydroxybutanoyl-CoA + NAD+ <=> Acetoacetyl-CoA + NADH + H+ (R01975, EC 1.1.1.35). Catalysed by 3-hydroxyacyl-CoA dehydrogenase: fadB (SAA6008_00201).
  Acetoacetyl-CoA <=> Acetyl-CoA. 2 Acetyl-CoA <=> CoA + Acetoacetyl-CoA (R00238, EC 2.3.1.16, 2.3.1.9). Catalysed by acetyl-CoA C-acetyltransferase: paaJ (SAA6008_00331), vraB (SAA6008_00583); acetyl-CoA acyltransferase: fadA (SAA6008_00200).
  Catechol <=> 2-Hydroxymuconate semialdehyde. Catechol + Oxygen <=> 2-Hydroxymuconate semialdehyde (R00816, EC 1.13.11.2). Catalysed by catechol 2,3-dioxygenase: SAA6008_01148, SAA6008_02560.
  2-Hydroxymuconate <=> gamma-Oxalocrotonate (R03966, EC 5.3.2.6). Catalysed by 4-oxalocrotonate tautomerase: SAA6008_01328.
  Acetaldehyde <=> Acetyl-CoA. Acetaldehyde + CoA + NAD+ <=> Acetyl-CoA + NADH + H+ (R00228, EC 1.2.1.10). Catalysed by acetaldehyde dehydrogenase / alcohol dehydrogenase: adhE (SAA6008_00126).
  4-Methylcatechol <=> 2-Hydroxy-5-methyl-cis,cis-muconic semialdehyde. 4-Methylcatechol + Oxygen <=> 2-Hydroxy-5-methyl-cis,cis-muconic semialdehyde (R05295, EC 1.13.11.2). Catalysed by catechol 2,3-dioxygenase: SAA6008_01148, SAA6008_02560.
  2-Hydroxy-5-methyl-cis,cis-muconate <=> 2-Oxo-5-methyl-cis-muconate (R05389, EC 5.3.2.6). Catalysed by 4-oxalocrotonate tautomerase: SAA6008_01328.
  Oxaloacetate + Acetyl-CoA <=> Citrate. Citrate + CoA <=> Acetyl-CoA + H2O + Oxaloacetate (R00351, EC 2.3.3.5). Catalysed by 2-methylcitrate synthase: citZ (SAA6008_01662).
  Isocitrate <=> Oxalosuccinate. Isocitrate + NADP+ <=> Oxalosuccinate + NADPH + H+ (R01899, EC 1.1.1.42). Catalysed by isocitrate dehydrogenase: citC.
  Oxalosuccinate <=> 2-Oxoglutarate. Oxalosuccinate <=> 2-Oxoglutarate + CO2 (R00268, EC 1.1.1.42). Catalysed by isocitrate dehydrogenase: citC.
  2-Oxoglutarate <=> L-Glutamate. L-Glutamate + NADP+ + H2O <=> 2-Oxoglutarate + Ammonia + NADPH + H+ (R00248, EC 1.4.1.13). Catalysed by glutamate synthase (NADPH) large chain: gltB (SAA6008_00475); glutamate synthase (NADPH) small chain: gltD (SAA6008_00476).
  Glutaryl-CoA <=> Crotonoyl-CoA. Glutaryl-CoA + Electron-transferring flavoprotein <=> Crotonoyl-CoA + Reduced electron-transferring flavoprotein + CO2 (R02488, EC 1.3.8.6). Catalysed by glutaryl-CoA dehydrogenase: fadD (SAA6008_00202).
  Glycine <=> L-Serine. 5,10-Methylenetetrahydrofolate + Glycine + H2O <=> Tetrahydrofolate + L-Serine (R00945, EC 2.1.2.1). Catalysed by glycine hydroxymethyltransferase: glyA (SAA6008_02151).
  Hydroxypyruvate <=> D-Glycerate. D-Glycerate + NAD+ <=> Hydroxypyruvate + NADH + H+ (R01388, EC 1.1.1.26). Catalysed by glyoxylate reductase: SAA6008_00881.
  D-Glycerate <=> 2-Phospho-D-glycerate. D-Glycerate + ATP <=> 2-Phospho-D-glycerate + ADP (R08572, EC 2.7.1.165). Catalysed by glycerate 2-kinase: SAA6008_00757, glxK (SAA6008_02473).
  2-Phospho-D-glycerate <=> Phosphoenolpyruvate. 2-Phospho-D-glycerate <=> Phosphoenolpyruvate + H2O (R00658, EC 4.2.1.11). Catalysed by enolase 1/2/3: eno (SAA6008_00791).
  3-Oxoadipyl-CoA <=> Succinyl-CoA. Succinyl-CoA + Acetyl-CoA <=> CoA + 3-Oxoadipyl-CoA (R00829, EC 2.3.1.16). Catalysed by acetyl-CoA acyltransferase: fadA.
  Acetate <=> Acetyl-CoA. ATP + Acetate + CoA <=> AMP + Diphosphate + Acetyl-CoA (R00235, EC 6.2.1.1). Catalysed by acetyl-CoA synthetase: acsA (SAA6008_01703), acsA2 (SAA6008_02666).
  Formate + Tetrahydrofolate <=> 10-Formyltetrahydrofolate. Tetrahydrofolate + Formate + ATP <=> ADP + Orthophosphate + 10-Formyltetrahydrofolate (R00943, EC 6.3.4.3). Catalysed by formate--tetrahydrofolate ligase: fhs (SAA6008_01702).
  10-Formyltetrahydrofolate <=> 5,10-Methenyltetrahydrofolate. 5,10-Methenyltetrahydrofolate + H2O <=> 10-Formyltetrahydrofolate + H+ (R01655, EC 3.5.4.9). Catalysed by methylenetetrahydrofolate dehydrogenase (NADP+) / methenyltetrahydrofolate cyclohydrolase: folD (SAA6008_01019).
  5,10-Methenyltetrahydrofolate <=> 5,10-Methylenetetrahydrofolate. 5,10-Methylenetetrahydrofolate + NADP+ <=> 5,10-Methenyltetrahydrofolate + NADPH (R01220, EC 1.5.1.5). Catalysed by methylenetetrahydrofolate dehydrogenase (NADP+) / methenyltetrahydrofolate cyclohydrolase: folD.
  5,10-Methylenetetrahydrofolate <=> 5-Methyltetrahydrofolate. 5-Methyltetrahydrofolate + NAD+ <=> 5,10-Methylenetetrahydrofolate + NADH + H+ (R07168, EC 1.5.1.54). Catalysed by methionine synthase / methylenetetrahydrofolate reductase (NADH): metH (SAA6008_00334).
  L-Aspartate <=> 4-Phospho-L-aspartate. ATP + L-Aspartate <=> ADP + 4-Phospho-L-aspartate (R00480, EC 2.7.2.4). Catalysed by aspartate kinase: thrA (SAA6008_01292), lysC (SAA6008_01357).
  4-Phospho-L-aspartate <=> L-Aspartate 4-semialdehyde. L-Aspartate 4-semialdehyde + Orthophosphate + NADP+ <=> 4-Phospho-L-aspartate + NADPH + H+ (R02291, EC 1.2.1.11). Catalysed by aspartate-semialdehyde dehydrogenase: asd (SAA6008_01358).
  Ascorbate <=> L-Ascorbate 6-phosphate. Protein N(pi)-phospho-L-histidine + Ascorbate <=> Protein histidine + L-Ascorbate 6-phosphate (R07671, EC 2.7.1.194). Catalysed by ascorbate PTS system EIIA or EIIAB component: SAA6008_00308; ascorbate PTS system EIIB component: SAA6008_00307; ascorbate PTS system EIIC component: ulaA (SAA6008_00306).
  Oxaloacetate <=> Phosphoenolpyruvate. ATP + Oxaloacetate <=> ADP + Phosphoenolpyruvate + CO2 (R00341, EC 4.1.1.49). Catalysed by phosphoenolpyruvate carboxykinase (ATP): pckA (SAA6008_01766).
  Sulfite <=> Hydrogen sulfide. Hydrogen sulfide + 3 NADP+ + 3 H2O <=> Sulfite + 3 NADPH + 3 H+ (R00858, EC 1.8.1.2). Catalysed by sulfite reductase (NADPH) flavoprotein alpha-component: cysJ (SAA6008_02678).
  Nitrate <=> Nitrite. Nitrate + Hydroquinone <=> Nitrite + Quinone + H2O (R09497, EC 1.7.5.1). Catalysed by nitrate reductase / nitrite oxidoreductase, alpha subunit: narG; nitrate reductase / nitrite oxidoreductase, beta subunit: narY; nitrate reductase gamma subunit: narI.
  (Z)-But-2-ene-1,2,3-tricarboxylate <=> (2S,3R)-3-Hydroxybutane-1,2,3-tricarboxylate. (2S,3R)-3-Hydroxybutane-1,2,3-tricarboxylate <=> (Z)-But-2-ene-1,2,3-tricarboxylate + H2O (R04425, EC 4.2.1.99). Catalysed by aconitate hydratase A / 2-methylisocitrate dehydratase: citB.
  (S)-Malate <=> Oxaloacetate. (S)-Malate + Quinone <=> Oxaloacetate + Hydroquinone (R00361, EC 1.1.5.4). Catalysed by malate dehydrogenase (quinone): mqo1 (SAA6008_02403), mqo2 (SAA6008_02664).
  Nitric oxide <=> Nitrous oxide. 2 Nitric oxide + 2 Ferrocytochrome c + 2 H+ <=> Nitrous oxide + 2 Ferricytochrome c + H2O (R00294, EC 1.7.2.5). Catalysed by nitric oxide reductase subunit B: norB (SAA6008_00238).
  Acetaldehyde <=> Acetate. Acetaldehyde + NAD+ + H2O <=> Acetate + NADH + H+ (R00710, EC 1.2.1.3). Catalysed by aldehyde dehydrogenase (NAD+): SAA6008_00145, aldA (SAA6008_02160).
  Glycolate <=> Glyoxylate. Glycolate + NAD+ <=> Glyoxylate + NADH + H+ (R00717, EC 1.1.1.26). Catalysed by glyoxylate reductase: SAA6008_00881.
  Pyruvate <=> Phosphoenolpyruvate. ATP + Pyruvate <=> ADP + Phosphoenolpyruvate (R00200, EC 2.7.1.40). Catalysed by pyruvate kinase: pykA (SAA6008_01666).
  Pyruvate <=> Acetyl-CoA. Pyruvate + CoA + NAD+ <=> Acetyl-CoA + CO2 + NADH + H+ (R00209, EC 1.2.1.104). Catalysed by pyruvate dehydrogenase E1 component subunit alpha: pdhA (SAA6008_01048); pyruvate dehydrogenase E1 component subunit beta: pdhB (SAA6008_01049); dihydrolipoyl dehydrogenase: pdhD (SAA6008_01051), lpdA (SAA6008_01488); pyruvate dehydrogenase E2 component (dihydrolipoyllysine-residue acetyltransferase): pdhC (SAA6008_01050).
  Pyruvate <=> Acetyl-CoA. Acetyl-CoA + Formate <=> CoA + Pyruvate (R00212, EC 2.3.1.54). Catalysed by formate C-acetyltransferase: pflB (SAA6008_00194).
  L-Glutamate <=> L-Glutamine. 2 L-Glutamate + NADP+ <=> L-Glutamine + 2-Oxoglutarate + NADPH + H+ (R00114, EC 1.4.1.13). Catalysed by glutamate synthase (NADPH) large chain: gltB; glutamate synthase (NADPH) small chain: gltD.
  L-Glutamate <=> 2-Oxoglutarate. L-Glutamate + NAD+ + H2O <=> 2-Oxoglutarate + Ammonia + NADH + H+ (R00243, EC 1.4.1.2). Catalysed by glutamate dehydrogenase: gudB (SAA6008_00911).
  2-Oxoglutarate <=> Succinyl-CoA. 2-Oxoglutarate + CoA + NAD+ <=> Succinyl-CoA + CO2 + NADH + H+ (R08549, EC 1.2.1.105). Catalysed by 2-oxoglutarate dehydrogenase E1 component: kgd (SAA6008_01379); dihydrolipoyl dehydrogenase: pdhD, lpdA; 2-oxoglutarate dehydrogenase E2 component (dihydrolipoamide succinyltransferase): odhB (SAA6008_01378).
  4-Aminobutanoate <=> Succinate semialdehyde. 4-Aminobutanoate + 2-Oxoglutarate <=> Succinate semialdehyde + L-Glutamate (R01648, EC 2.6.1.19). Catalysed by 4-aminobutyrate aminotransferase: SAA6008_02661.
  L-Glutamyl-tRNA(Glu) <=> (S)-4-Amino-5-oxopentanoate. L-Glutamyl-tRNA(Glu) + NADPH + H+ <=> (S)-4-Amino-5-oxopentanoate + tRNA(Glu) + NADP+ (R04109, EC 1.2.1.70). Catalysed by glutamyl-tRNA reductase: hemA (SAA6008_01640).
  (S)-4-Amino-5-oxopentanoate <=> 5-Aminolevulinate. 5-Aminolevulinate <=> (S)-4-Amino-5-oxopentanoate (R02272, EC 5.4.3.8). Catalysed by glutamate-1-semialdehyde 2,1-aminomutase: hemL (SAA6008_01635), gsaB (SAA6008_01821).
  5-Aminolevulinate <=> Porphobilinogen. 2 5-Aminolevulinate <=> Porphobilinogen + 2 H2O (R00036, EC 4.2.1.24). Catalysed by porphobilinogen synthase: hemB (SAA6008_01636).
  Porphobilinogen <=> Hydroxymethylbilane. 4 Porphobilinogen + H2O <=> Hydroxymethylbilane + 4 Ammonia (R00084, EC 2.5.1.61). Catalysed by hydroxymethylbilane synthase: hemC (SAA6008_01638).
  Hydroxymethylbilane <=> Uroporphyrinogen III. Hydroxymethylbilane <=> Uroporphyrinogen III + H2O (R03165, EC 4.2.1.75). Catalysed by uroporphyrinogen-III synthase: hemD (SAA6008_01637).
  Uroporphyrinogen III <=> Precorrin 2. 2 S-Adenosyl-L-methionine + Uroporphyrinogen III <=> 2 S-Adenosyl-L-homocysteine + Precorrin 2 (R03194, EC 2.1.1.107). Catalysed by uroporphyrin-III C-methyltransferase: nasF (SAA6008_02439).
  3-Phospho-D-glycerate <=> 3-Phosphonooxypyruvate. 3-Phospho-D-glycerate + NAD+ <=> 3-Phosphonooxypyruvate + NADH + H+ (R01513, EC 1.1.1.95). Catalysed by D-3-phosphoglycerate dehydrogenase / 2-oxoglutarate reductase: serA (SAA6008_01692).
  D-Ribose 5-phosphate <=> 5-Phospho-alpha-D-ribose 1-diphosphate. ATP + D-Ribose 5-phosphate <=> AMP + 5-Phospho-alpha-D-ribose 1-diphosphate (R01049, EC 2.7.6.1). Catalysed by ribose-phosphate pyrophosphokinase: prs (SAA6008_00505).
  D-Lysine <=> 6-Amino-2-oxohexanoate. D-Lysine + 2-Oxo acid <=> 6-Amino-2-oxohexanoate + D-Amino acid (R02851, EC 2.6.1.21). Catalysed by D-alanine transaminase: dat (SAA6008_01722).
  L-Serine <=> O-Acetyl-L-serine. L-Serine + Acetyl-CoA <=> O-Acetyl-L-serine + CoA (R00586, EC 2.3.1.30). Catalysed by serine O-acetyltransferase: cysE (SAA6008_00535).
  Hydrogen sulfide + O-Acetyl-L-serine <=> Acetate + L-Cysteine. O-Acetyl-L-serine + Hydrogen sulfide <=> L-Cysteine + Acetate (R00897, EC 2.5.1.47). Catalysed by cysteine synthase: cysK (SAA6008_00518).
  L-Serine <=> 5,10-Methylenetetrahydromethanopterin. L-Serine + 5,6,7,8-Tetrahydromethanopterin <=> 5,10-Methylenetetrahydromethanopterin + Glycine + H2O (R09099, EC 2.1.2.1). Catalysed by glycine hydroxymethyltransferase: glyA.
  2-Phospho-D-glycerate <=> 3-Phospho-D-glycerate (R01518, EC 5.4.2.11, 5.4.2.12). Catalysed by 2,3-bisphosphoglycerate-dependent phosphoglycerate mutase: SAA6008_00376, gpm (SAA6008_02457); 2,3-bisphosphoglycerate-independent phosphoglycerate mutase: pgm (SAA6008_00790).
  alpha-D-Glucose 6-phosphate <=> beta-D-Fructose 6-phosphate (R02740, EC 5.3.1.9). Catalysed by glucose-6-phosphate isomerase: pgi.
  Formate <=> CO2. Formate + NAD+ <=> H+ + CO2 + NADH (R00519, EC 1.17.1.9). Catalysed by formate dehydrogenase: SAA6008_00154; formate dehydrogenase major subunit: SAA6008_02344.
  2,3-Dihydroxytoluene <=> 2-Hydroxy-6-keto-2,4-heptadienoate. 2,3-Dihydroxytoluene + Oxygen <=> 2-Hydroxy-6-keto-2,4-heptadienoate (R04089, EC 1.13.11.2). Catalysed by catechol 2,3-dioxygenase: SAA6008_01148, SAA6008_02560.
  D-Gluconic acid <=> 6-Phospho-D-gluconate. ATP + D-Gluconic acid <=> ADP + 6-Phospho-D-gluconate (R01737, EC 2.7.1.12). Catalysed by gluconokinase: gntK (SAA6008_02541).
  L-Aspartate 4-semialdehyde <=> (2S,4S)-4-Hydroxy-2,3,4,5-tetrahydrodipicolinate. L-Aspartate 4-semialdehyde + Pyruvate <=> (2S,4S)-4-Hydroxy-2,3,4,5-tetrahydrodipicolinate + H2O (R10147, EC 4.3.3.7). Catalysed by 4-hydroxy-tetrahydrodipicolinate synthase: dapA (SAA6008_01359).
  3-Hydroxypimeloyl-CoA <=> 3-Oxopimeloyl-CoA. 3-Hydroxypimeloyl-CoA + NAD+ <=> 3-Oxopimeloyl-CoA + NADH + H+ (R05305, EC 1.1.1.35). Catalysed by 3-hydroxyacyl-CoA dehydrogenase: fadB.
  3-Oxopimeloyl-CoA <=> Glutaryl-CoA. 3-Oxopimeloyl-CoA + CoA <=> Glutaryl-CoA + Acetyl-CoA (R05586, EC 2.3.1.16). Catalysed by acetyl-CoA acyltransferase: fadA.
  Urea <=> HCO3- + Ammonia. Urea + 2 H2O <=> HCO3- + 2 Ammonia (R13420, EC 3.5.1.5). Catalysed by urease subunit alpha: ureC (SAA6008_02326); urease subunit beta: ureB (SAA6008_02325); urease subunit gamma: ureA (SAA6008_02324).
  Ammonia <=> L-Glutamine. ATP + L-Glutamate + Ammonia <=> ADP + Orthophosphate + L-Glutamine (R00253, EC 6.3.1.2). Catalysed by glutamine synthetase: glnA (SAA6008_01263).
  3'-Phosphoadenylyl sulfate <=> Adenylyl sulfate. 3'-Phosphoadenylyl sulfate + H2O <=> Adenylyl sulfate + Orthophosphate (R00508, EC 3.1.3.7). Catalysed by bifunctional oligoribonuclease and PAP phosphatase NrnA: SAA6008_01672.
  O-Succinyl-L-homoserine + Hydrogen sulfide <=> L-Homocysteine + Succinate (R01288, EC 2.5.1.48). Catalysed by cystathionine gamma-synthase: SAA6008_00336.
  Carbamoyl phosphate <=> Ammonia + CO2. ATP + Ammonia + HCO3- <=> ADP + Carbamoyl phosphate + H2O (R00150, EC 2.7.2.2). Catalysed by carbamate kinase: arcC1 (SAA6008_01122), arcC (SAA6008_02691).
  D-Glucose 1-phosphate <=> UDP-glucose. UTP + D-Glucose 1-phosphate <=> Diphosphate + UDP-glucose (R00289, EC 2.7.7.9). Catalysed by UTP--glucose-1-phosphate uridylyltransferase: gtaB (SAA6008_02535).
  (R)-Lactate <=> Pyruvate. (R)-Lactate + NAD+ <=> Pyruvate + NADH + H+ (R00704, EC 1.1.1.28). Catalysed by D-lactate dehydrogenase: SAA6008_02562, SAA6008_02598.
  Ethanol <=> Acetaldehyde. Ethanol + NAD+ <=> Acetaldehyde + NADH + H+ (R00754, EC 1.1.1.1). Catalysed by acetaldehyde dehydrogenase / alcohol dehydrogenase: adhE; alcohol dehydrogenase, propanol-preferring: SAA6008_00623.
  D-Fructose 1-phosphate <=> Glycerone phosphate. D-Fructose 1-phosphate <=> Glycerone phosphate + D-Glyceraldehyde (R02568, EC 4.1.2.13). Catalysed by fructose-bisphosphate aldolase, class I: fdaB; fructose-bisphosphate aldolase, class II: fbaA.
  alpha-D-Glucose <=> beta-D-Glucose (R01602, EC 5.1.3.3). Catalysed by aldose 1-epimerase: galM (SAA6008_02376).
  beta-D-Glucose <=> beta-D-Glucose 6-phosphate. ATP + beta-D-Glucose <=> ADP + beta-D-Glucose 6-phosphate (R01600, EC 2.7.1.2). Catalysed by glucokinase: glcK (SAA6008_01517).
  alpha-D-Glucose <=> alpha-D-Glucose 6-phosphate. ATP + alpha-D-Glucose <=> ADP + alpha-D-Glucose 6-phosphate (R01786, EC 2.7.1.2). Catalysed by glucokinase: glcK.
  D-Glucose 1-phosphate <=> alpha-D-Glucose 6-phosphate (R00959, EC 5.4.2.2). Catalysed by phosphoglucomutase: manB (SAA6008_02527).
  Butanal <=> Butanoyl-CoA. Butanal + CoA + NAD+ <=> Butanoyl-CoA + NADH + H+ (R01172, EC 1.2.1.10). Catalysed by acetaldehyde dehydrogenase / alcohol dehydrogenase: adhE.
  Benzoyl phosphate <=> Benzoate. Benzoyl phosphate + H2O <=> Benzoate + Orthophosphate (R01421, EC 3.6.1.7). Catalysed by acylphosphatase: SAA6008_01368.
  L-Homoserine <=> O-Phospho-L-homoserine. ATP + L-Homoserine <=> ADP + O-Phospho-L-homoserine (R01771, EC 2.7.1.39). Catalysed by homoserine kinase: thrB (SAA6008_01296).
  O-Phospho-L-homoserine <=> L-Threonine. O-Phospho-L-homoserine + H2O <=> L-Threonine + Orthophosphate (R01466, EC 4.2.3.1). Catalysed by threonine synthase: thrC (SAA6008_01294).
  L-Threonine <=> Glycine. L-Threonine <=> Glycine + Acetaldehyde (R00751, EC 4.1.2.48). Catalysed by threonine aldolase: gLY1 (SAA6008_01280).
  L-Homoserine <=> L-Aspartate 4-semialdehyde. L-Homoserine + NAD+ <=> L-Aspartate 4-semialdehyde + NADH + H+ (R01773, EC 1.1.1.3). Catalysed by homoserine dehydrogenase: dhoM (SAA6008_01293).
  L-Homoserine <=> L-Aspartate 4-semialdehyde. L-Homoserine + NADP+ <=> L-Aspartate 4-semialdehyde + NADPH + H+ (R01775, EC 1.1.1.3). Catalysed by homoserine dehydrogenase: dhoM.
  L-Homoserine <=> O-Succinyl-L-homoserine. Succinyl-CoA + L-Homoserine <=> CoA + O-Succinyl-L-homoserine (R01777, EC 2.3.1.46). Catalysed by homoserine O-acetyltransferase/O-succinyltransferase: metX (SAA6008_00012).
  (S)-Lactate <=> Pyruvate. (S)-Lactate + NAD+ <=> Pyruvate + NADH + H+ (R00703, EC 1.1.1.27). Catalysed by L-lactate dehydrogenase: ldh (SAA6008_00211), ldh2 (SAA6008_02659).
  N-Succinyl-LL-2,6-diaminoheptanedioate <=> LL-2,6-Diaminoheptanedioate. N-Succinyl-LL-2,6-diaminoheptanedioate + H2O <=> Succinate + LL-2,6-Diaminoheptanedioate (R02734, EC 3.5.1.18). Catalysed by succinyl-diaminopimelate desuccinylase: SAA6008_01723, argE (SAA6008_02060).
  meso-2,6-Diaminoheptanedioate <=> L-Lysine. meso-2,6-Diaminoheptanedioate <=> L-Lysine + CO2 (R00451, EC 4.1.1.20). Catalysed by diaminopimelate decarboxylase: lysA (SAA6008_01364).
  D-Fructose <=> D-Fructose 1-phosphate. Protein N(pi)-phospho-L-histidine + D-Fructose <=> Protein histidine + D-Fructose 1-phosphate (R03232, EC 2.7.1.202). Catalysed by fructose PTS system EIIBC or EIIC component: SAA6008_00716.
  7-Methyl-3-oxo-6-octenoyl-CoA <=> 5-Methylhex-4-enoyl-CoA + Acetyl-CoA. 7-Methyl-3-oxo-6-octenoyl-CoA + CoA <=> 5-Methylhex-4-enoyl-CoA + Acetyl-CoA (R08091, EC 2.3.1.16). Catalysed by acetyl-CoA acyltransferase: fadA.
  5-Methyl-3-oxo-4-hexenoyl-CoA <=> 3-Methylcrotonyl-CoA. 5-Methyl-3-oxo-4-hexenoyl-CoA + CoA <=> 3-Methylcrotonyl-CoA + Acetyl-CoA (R08095, EC 2.3.1.16). Catalysed by acetyl-CoA acyltransferase: fadA.
  2,3,4,5-Tetrahydrodipicolinate <=> (2S,4S)-4-Hydroxy-2,3,4,5-tetrahydrodipicolinate. 2,3,4,5-Tetrahydrodipicolinate + NAD+ + H2O <=> (2S,4S)-4-Hydroxy-2,3,4,5-tetrahydrodipicolinate + NADH + H+ (R04198, EC 1.17.1.8). Catalysed by 4-hydroxy-tetrahydrodipicolinate reductase: dapB (SAA6008_01360).
  2,3,4,5-Tetrahydrodipicolinate <=> (2S,4S)-4-Hydroxy-2,3,4,5-tetrahydrodipicolinate. 2,3,4,5-Tetrahydrodipicolinate + NADP+ + H2O <=> (2S,4S)-4-Hydroxy-2,3,4,5-tetrahydrodipicolinate + NADPH + H+ (R04199, EC 1.17.1.8). Catalysed by 4-hydroxy-tetrahydrodipicolinate reductase: dapB.
  3-Sulfocatechol <=> 2-Hydroxymuconate. 3-Sulfocatechol + Oxygen + H2O <=> 2-Hydroxymuconate + Sulfite (R07795, EC 1.13.11.2). Catalysed by catechol 2,3-dioxygenase: SAA6008_01148, SAA6008_02560.
  Chloroacetaldehyde <=> Chloroacetic acid. Chloroacetaldehyde + NAD+ + H2O <=> Chloroacetic acid + NADH + H+ (R05286, EC 1.2.1.3). Catalysed by aldehyde dehydrogenase (NAD+): SAA6008_00145, aldA.
  trans-3-Chloro-2-propene-1-ol <=> trans-3-Chloroallyl aldehyde. trans-3-Chloro-2-propene-1-ol + NAD+ <=> trans-3-Chloroallyl aldehyde + NADH + H+ (R05233, EC 1.1.1.1). Catalysed by acetaldehyde dehydrogenase / alcohol dehydrogenase: adhE; alcohol dehydrogenase, propanol-preferring: SAA6008_00623.
  trans-3-Chloroallyl aldehyde <=> trans-3-Chloroacrylic acid. trans-3-Chloroallyl aldehyde + H2O <=> trans-3-Chloroacrylic acid + 2 H+ (R05237, EC 1.2.1.3). Catalysed by aldehyde dehydrogenase (NAD+): SAA6008_00145, aldA.
  cis-3-Chloro-2-propene-1-ol <=> cis-3-Chloroallyl aldehyde. cis-3-Chloro-2-propene-1-ol + NAD+ <=> cis-3-Chloroallyl aldehyde + NADH + H+ (R05234, EC 1.1.1.1). Catalysed by acetaldehyde dehydrogenase / alcohol dehydrogenase: adhE; alcohol dehydrogenase, propanol-preferring: SAA6008_00623.
  cis-3-Chloroallyl aldehyde <=> cis-3-Chloroacrylic acid. cis-3-Chloroallyl aldehyde + H2O <=> cis-3-Chloroacrylic acid + 2 H+ (R05238, EC 1.2.1.3). Catalysed by aldehyde dehydrogenase (NAD+): SAA6008_00145, aldA.
  3-Vinylcatechol <=> 2-Hydroxy-6-oxoocta-2,4,7-trienoate. 3-Vinylcatechol + Oxygen <=> 2-Hydroxy-6-oxoocta-2,4,7-trienoate (R05404, EC 1.13.11.2). Catalysed by catechol 2,3-dioxygenase: SAA6008_01148, SAA6008_02560.
  Benzoylacetyl-CoA <=> Benzoyl-CoA. Benzoylacetyl-CoA + CoA <=> Benzoyl-CoA + Acetyl-CoA (R05506, EC 2.3.1.16). Catalysed by acetyl-CoA acyltransferase: fadA.
  4-Chlorocatechol <=> 5-Chloro-2-hydroxymuconic semialdehyde. 4-Chlorocatechol + Oxygen <=> 5-Chloro-2-hydroxymuconic semialdehyde (R05406, EC 1.13.11.2). Catalysed by catechol 2,3-dioxygenase: SAA6008_01148, SAA6008_02560.
  Lactoyl-CoA <=> (S)-Lactate. Lactoyl-CoA + Acetate <=> (S)-Lactate + Acetyl-CoA (R05508, EC 2.8.3.1). Catalysed by propionate CoA-transferase: fadX (SAA6008_00204).
  1-Hydroxymethylnaphthalene <=> 1-Naphthaldehyde. 1-Hydroxymethylnaphthalene + NAD+ <=> 1-Naphthaldehyde + NADH + H+ (R06917, EC 1.1.1.1). Catalysed by acetaldehyde dehydrogenase / alcohol dehydrogenase: adhE; alcohol dehydrogenase, propanol-preferring: SAA6008_00623.
  (2-Naphthyl)methanol <=> 2-Naphthaldehyde. (2-Naphthyl)methanol + NAD+ <=> 2-Naphthaldehyde + NADH + H+ (R06927, EC 1.1.1.1). Catalysed by acetaldehyde dehydrogenase / alcohol dehydrogenase: adhE; alcohol dehydrogenase, propanol-preferring: SAA6008_00623.
  (R)-Lactate <=> Methylglyoxal. (R)-Lactate <=> Methylglyoxal + H2O (R09796, EC 4.2.1.130). Catalysed by D-lactate dehydratase / protein deglycase: SAA6008_00557.
  Methanesulfonic acid <=> Sulfite. Methanesulfonic acid + Reduced FMN + Oxygen <=> FMN + Sulfite + H2O + Formaldehyde (R10206, EC 1.14.14.34, 1.14.14.5). Catalysed by FMN reductase: SAA6008_00316.
  3,24-Dioxocholest-4-en-26-oyl-CoA <=> 3-Oxochol-4-en-24-oyl-CoA. 3,24-Dioxocholest-4-en-26-oyl-CoA + CoA <=> 3-Oxochol-4-en-24-oyl-CoA + Propanoyl-CoA (R13467, EC 2.3.1.16). Catalysed by acetyl-CoA acyltransferase: fadA.
  3,22-Dioxochol-4-en-24-oyl-CoA <=> 3-Oxopregnene-20-carboxyl-CoA. 3,22-Dioxochol-4-en-24-oyl-CoA + CoA <=> 3-Oxopregnene-20-carboxyl-CoA + Acetyl-CoA (R13471, EC 2.3.1.16). Catalysed by acetyl-CoA acyltransferase: fadA.
  3-[(3aS,4S,5R,7aS)-5-Hydroxy-7a-methyl-1-oxooctahydro-1H-inden-4-yl]-3-oxopropanoyl-CoA <=> (3aS,4S,5R,7aS)-5-Hydroxy-7a-methyl-1-oxooctahydro-1H-indene-4-carboxyl-CoA + Acetyl-CoA. 3-[(3aS,4S,5R,7aS)-5-Hydroxy-7a-methyl-1-oxooctahydro-1H-inden-4-yl]-3-oxopropanoyl-CoA + CoA <=> (3aS,4S,5R,7aS)-5-Hydroxy-7a-methyl-1-oxooctahydro-1H-indene-4-carboxyl-CoA + Acetyl-CoA (R13479, EC 2.3.1.16). Catalysed by acetyl-CoA acyltransferase: fadA.
  9-Carboxy-6-methyl-3,7-dioxononanoyl-CoA <=> 7-Carboxy-4-methyl-5-oxoheptanoyl-CoA. 9-Carboxy-6-methyl-3,7-dioxononanoyl-CoA + CoA <=> 7-Carboxy-4-methyl-5-oxoheptanoyl-CoA + Acetyl-CoA (R13483, EC 2.3.1.16). Catalysed by acetyl-CoA acyltransferase: fadA.

Modules complete in this genome:
  Formaldehyde assimilation, ribulose monophosphate pathway (M00345)
  Pentose phosphate pathway (Pentose phosphate cycle) (M00004)
  Pentose phosphate pathway, oxidative phase, glucose-6P => ribulose-5P (M00006)
  Pentose phosphate pathway, non-oxidative phase, fructose-6P => ribose-5P (M00007)
  Phosphate acetyltransferase-acetate kinase pathway, acetyl-CoA => acetate (M00579)
  Pentose phosphate pathway, archaea, fructose-6P => ribose-5P (M00580)
